De Novo Triacylglycerol Biosynthesis TG(a-21:0/18:0/a-13:0) (SMP0110491, PW111534)

Organism: Bos taurus
Category: Metabolic
Propagated by homology from PW038985

Description:
A triglyceride (TG, triacylglycerol, TAG, or triacylglyceride) is an ester derived from glycerol and three fatty acids. Triglycerides are the main constituents of body fat in humans and other animals, as well as vegetable fat. They are also present in the blood to enable the bidirectional transference of adipose fat and blood glucose from the liver, and are a major component of human skin oils (Wikipedia). De novo biosynthesis of triglycerides is also known as the phosphatidic acid pathway, and it is mainly associated with the liver and adipose tissue. All membrane-localized enzymes are coloured dark green in the image. First, dihydroxyacetone phosphate (or glycerone phosphate) from glycolysis is used by the cytosolic enzyme glycerol-3-phosphate dehydrogenase [NAD(+)] to synthesize sn-glycerol 3-phosphate. Second, the mitochondrial outer membrane enzyme glycerol-3-phosphate acyltransferase esterifies an acyl-group to the sn-1 position of sn-glycerol 3-phosphate to form 1-acyl-sn-glycerol 3-phosphate (lysophosphatidic acid or LPA). The next three steps are localized to the endoplasmic reticulum membrane. The enzyme 1-acyl-sn-glycerol-3-phosphate acyltransferase converts LPA into phosphatidic acid (1,2-diacyl-sn-glycerol 3-phosphate) by esterifying an acyl-group to the sn-2 position of the glycerol backbone. Next, magnesium-dependent phosphatidate phosphatase catalyzes the conversion of phosphatidic acid into diacylglycerol. Last, the enzyme diacylglycerol O-acyltransferase synthesizes triacylglycerol from diacylglycerol and a fatty acyl-CoA.

Proteins:
Glycerol-3-phosphate dehydrogenase [NAD(+)], cytoplasmic (GPD1, Q5EA88); Dihydroxyacetone phosphate acyltransferase (GNPAT, A4IF87); Lipin 1 (LPIN1, E1BPE8); Diacylglycerol O-acyltransferase 1 (DGAT1, Q8MK44); 1-acyl-sn-glycerol-3-phosphate acyltransferase alpha (AGPAT1, Q95JH2)

Metabolites:
Anteisoheneicosanoyl-CoA; Anteisotridecanoyl-CoA; Coenzyme A; DG(a-21:0/18:0/0:0); Dihydroxyacetone phosphate; Glycerol 3-phosphate; Hydrogen Ion; LPA(a-21:0/0:0); NAD; NADH; PA(a-21:0/18:0); Phosphate; Stearoyl-CoA; TG(a-21:0/18:0/a-13:0); Water

Reactions:
1. NADH + Dihydroxyacetone phosphate + Hydrogen Ion => NAD + Glycerol 3-phosphate; catalysed by Glycerol-3-phosphate dehydrogenase [NAD(+)], cytoplasmic (GPD1)
2. Anteisoheneicosanoyl-CoA + Glycerol 3-phosphate => Coenzyme A + LPA(a-21:0/0:0); catalysed by Dihydroxyacetone phosphate acyltransferase (GNPAT)
3. Transport: LPA(a-21:0/0:0) [Mitochondrial Outer Membrane] => LPA(a-21:0/0:0) [Endoplasmic Reticulum Membrane]
4. Stearoyl-CoA + LPA(a-21:0/0:0) => Coenzyme A + PA(a-21:0/18:0); catalysed by 1-acyl-sn-glycerol-3-phosphate acyltransferase alpha (AGPAT1)
5. Water + PA(a-21:0/18:0) => DG(a-21:0/18:0/0:0) + Phosphate; catalysed by Lipin 1 (LPIN1)
6. Anteisotridecanoyl-CoA + DG(a-21:0/18:0/0:0) => Coenzyme A + TG(a-21:0/18:0/a-13:0); catalysed by Diacylglycerol O-acyltransferase 1 (DGAT1)

Linked pathways:
Glycolysis via Dihydroxyacetone phosphate

References:
PMID 8944226